# De Novo Triacylglycerol Biosynthesis TG(21:0/13:0/8:0) (SMP0026415, PW027290)

Organism: Homo sapiens
Category: Metabolic

## Description
A triglyceride (TG, triacylglycerol, TAG, or triacylglyceride) is an ester derived from glycerol and three fatty acids. Triglycerides are the main constituents of body fat in humans and other animals, as well as vegetable fat. They are also present in the blood to enable the bidirectional transference of adipose fat and blood glucose from the liver, and are a major component of human skin oils. (Wikipedia) De novo biosynthesis of triglycerides is also known as the phosphatidic acid pathway, and it is mainly associated with the liver and adipose tissue. All membrane-localized enzymes are coloured dark green in the image. First, dihydroxyacetone phosphate (or glycerone phosphate) from glycolysis is used by the cytosolic enzyme glycerol-3-phosphate dehydrogenase [NAD(+)] to synthesize sn-glycerol 3-phosphate. Second, the mitochondrial outer membrane enzyme glycerol-3-phosphate acyltransferase esterifies an acyl-group to the sn-1 position of sn-glycerol 3-phosphate to form 1-acyl-sn-glycerol 3-phosphate (lysophosphatidic acid or LPA). The next three steps are localized to the endoplasmic reticulum membrane. The enzyme 1-acyl-sn-glycerol-3-phosphate acyltransferase converts LPA into phosphatidic acid (1,2-diacyl-sn-glycerol 3-phosphate) by esterifying an acyl-group to the sn-2 position of the glycerol backbone. Next, magnesium-dependent phosphatidate phosphatase catalyzes the conversion of phosphatidic acid into diacylglycerol. Last, the enzyme diacylglycerol O-acyltransferase synthesizes triacylglycerol from diacylglycerol and a fatty acyl-CoA.

## Proteins
Glycerol-3-phosphate acyltransferase 1, mitochondrial (GPAM, Q9HCL2); Glycerol-3-phosphate dehydrogenase [NAD(+)], cytoplasmic (GPD1, P21695); 1-acyl-sn-glycerol-3-phosphate acyltransferase alpha (AGPAT1, Q99943); Diacylglycerol O-acyltransferase 1 (DGAT1, O75907); Phosphatidate phosphatase LPIN1 (LPIN1, Q14693)

## Metabolites
Coenzyme A; DG(21:0/13:0/0:0); Dihydroxyacetone phosphate; Glycerol 3-phosphate; Heneicosanoyl-CoA; Hydrogen Ion; LPA(21:0/0:0); NAD; NADH; Octanoyl-CoA; PA(21:0/13:0); Phosphate; TG(21:0/13:0/8:0); Tridecanoyl-CoA; Water

## Reactions and transport
1. NADH + Dihydroxyacetone phosphate + Hydrogen Ion => NAD + Glycerol 3-phosphate; enzyme: Glycerol-3-phosphate dehydrogenase [NAD(+)], cytoplasmic (GPD1)
2. Heneicosanoyl-CoA + Glycerol 3-phosphate => Coenzyme A + LPA(21:0/0:0); enzyme: Glycerol-3-phosphate acyltransferase 1, mitochondrial (GPAM)
3. LPA(21:0/0:0) + Tridecanoyl-CoA => Coenzyme A + PA(21:0/13:0); enzyme: 1-acyl-sn-glycerol-3-phosphate acyltransferase alpha (AGPAT1)
4. Water + PA(21:0/13:0) => Phosphate + DG(21:0/13:0/0:0); enzyme: Phosphatidate phosphatase LPIN1 (LPIN1)
5. Octanoyl-CoA + DG(21:0/13:0/0:0) => Coenzyme A + TG(21:0/13:0/8:0); enzyme: Diacylglycerol O-acyltransferase 1 (DGAT1)

## Linked pathways
Glycolysis via Dihydroxyacetone phosphate

## References
PMID 18238778, PMID 21873652, PMID 16214399, PMID 8944226, PMID 24549054, PMID 7772607, PMID 14702039, PMID 17974005